Peptidoglycan biosynthesis in Streptococcus sp. HSISS3
Subsystem of 1316412.3 (emmamglass/PATHGENN), a genome-scale metabolic model of Streptococcus sp. HSISS3. It holds 9 reactions and 9 genes.
The model file names no subsystems; reactions are grouped by the subsystem or pathway that their identifiers have in BiGG, VMH, KEGG or MetaCyc, so a group may be only a fragment of its pathway.
The model names genes by KEGG entries, such as ssr:SALIVB_0192. These are probably homologs, not this organism's own genes.

1. Undecaprenyl-diphosphate phosphohydrolase (rxn03901_c), EC 3.6.1.27
   Bactoprenyl diphosphate + H2O → Undecaprenylphosphate + Phosphate + 2 H+  (cytosol)
   Genes: ssr:SALIVB_0192 or ssr:SALIVB_0287

2. Udpmurac(Oyl-L-Ala-D-Gamma-Glu-L-Lys-D-Ala-D-Ala):Undecaprenyl-Phosphate Phospho-N-Acetylmuramoyl-Pentapeptide-Transferase (rxn03903_c), EC 2.7.8.13
   UDPMurAc(oyl-L-Ala-D-gamma-Glu-L-Lys-D-Ala-D-Ala) + Undecaprenylphosphate ⇌ MurAc(oyl-L-Ala-D-gamma-Glu-L-Lys-D-Ala-D-Ala)-diphospho- undecaprenol + UMP  (cytosol)
   Genes: stj:SALIVA_1757

3. Udp-N-Acetylmuramoyl-L-Alanyl-Gamma-D-Glutamyl-Meso-2,6-Diaminopimeloyl-D-Alanyl-D-Alanine:Undecaprenyl-Phosphate Phospho-N-Acetylmuramoyl-Pentapeptide-Transferase (rxn03904_c), EC 2.7.8.13
   Undecaprenylphosphate + UDP-N-acetylmuramoyl-L-alanyl-D-glutamyl-6-carboxy-L-lysyl-D-alanyl- D-alanine ⇌ Undecaprenyl-diphospho-N-acetylmuramoyl-L-alanyl-D-glutamyl-meso-2-6-diaminopimeloyl-D-alanyl-D-alanine + UMP  (cytosol)
   Genes: stj:SALIVA_1757

4. Udp-N-Acetyl-D-Glucosamine:Undecaprenyl-Diphospho-N-Acetylmuramoyl-L-Alanyl-Gamma-D-Glutamyl-Meso-2,6-Diaminopimeloyl-D-Alanyl-D-Alanine 4-Beta-N-Acetylglucosaminlytransferase (rxn03408_c), EC 2.4.1.227
   Undecaprenyl-diphospho-N-acetylmuramoyl-L-alanyl-D-glutamyl-meso-2-6-diaminopimeloyl-D-alanyl-D-alanine + UDP-N-acetylglucosamine ⇌ Undecaprenyl-diphospho-N-acetylmuramoyl--N-acetylglucosamine-L-ala-D-glu-meso-2-6-diaminopimeloyl-D-ala-D-ala + UDP  (cytosol)
   Genes: stj:SALIVA_0786

5. Udp-N-Acetyl-D-Glucosamine:N-Acetyl-Alpha-D-Muramyl(Oyl-L-Ala-Gamma-D-Glu-L-Lys-D-Ala-D-Ala)-Diphosphoundecaprenol 4-Beta-N-Acetylglucosaminlytransferase (rxn03933_c), EC 2.4.1.227
   UDP-N-acetylglucosamine + MurAc(oyl-L-Ala-D-gamma-Glu-L-Lys-D-Ala-D-Ala)-diphospho- undecaprenol ⇌ Undecaprenyl-diphospho-N-acetylmuramoyl-(N-acetylglucosamine)-L-alanyl-gamma-D-glutamyl-L-lysyl-D-alanyl-D-alanine + UDP  (cytosol)
   Genes: stj:SALIVA_0786

6. Udp-N-Acetylmuramoyl-L-Alanyl-D-Glutamate:L-Lysine Gamma-Ligase (Adp-Forming) (rxn02009_c), EC 6.3.2.7
   UDP-N-acetylmuramoyl-L-alanyl-D-glutamate + ATP + L-Lysine → UDP-N-acetylmuramoyl-L-alanyl-D-glutamyl-L-lysine + ADP + Phosphate + H+  (cytosol)
   Genes: stu:STH8232_0447

7. Udp-N-Acetylmuramoyl-L-Alanyl-D-Glutamyl-L-Lysine:Alanyl-D-Alanine Ligase (Adp-Forming) (rxn03140_c), EC 6.3.2.10
   UDP-N-acetylmuramoyl-L-alanyl-D-glutamyl-L-lysine + ATP + Ala-Ala ⇌ UDP-N-acetylmuramoyl-L-alanyl-D-glutamyl-L-lysyl-D-alanyl-D-alanine + ADP + Phosphate + H+  (cytosol)
   Genes: hmo:HM1_1592 or halk:CUU95_12670 or slac:SKTS_14590 or seqi:A6J79_00530

8. UDP-N-acetylmuramoyl-L-alanyl-D-glutamate:L-lysine ligase (rxn02010_c), EC 6.3.2.7
   ATP + L-Lysine + UDP-N-acetylmuramoyl-L-alanyl-D-glutamate → UDP-N-acetylmuramoyl-L-alanyl-gamma-D-glutamyl-L-lysine + ADP + Phosphate + H+  (cytosol)

9. UDP-N-acetylmuramoyl-L-alanyl-D-glutamyl-L-lysine:alanyl-D-alanine (rxn03141_c), EC 6.3.2.10
   UDP-N-acetylmuramoyl-L-alanyl-gamma-D-glutamyl-L-lysine + ATP + Ala-Ala → UDPMurAc(oyl-L-Ala-D-gamma-Glu-L-Lys-D-Ala-D-Ala) + ADP + Phosphate + H+  (cytosol)

Genes: ssr:SALIVB_0192, ssr:SALIVB_0287, hmo:HM1_1592, halk:CUU95_12670, slac:SKTS_14590, seqi:A6J79_00530, stj:SALIVA_1757, stj:SALIVA_0786, stu:STH8232_0447